Methionine Metabolism in Escherichia coli str. K-12 substr. MG1655
Subsystem of test_model (matthiaskoenig/cy2fluxviz), a genome-scale metabolic model of Escherichia coli str. K-12 substr. MG1655. It holds 14 reactions and 14 genes.

reaction | equation | compartment | EC | gene rule | PMID
homoserine O-succinyltransferase | Succinyl-CoA + L-Homoserine => CoA + O-Succinyl-L-homoserine | cytoplasm | 2.3.1.46 | metA | -
O-succinylhomoserine lyase (L-cysteine) | L-Cysteine + O-Succinyl-L-homoserine => H+ + Succinate + L-Cystathionine | cytoplasm | 2.5.1.48 | metB | -
cystathionine b-lyase | H2O + L-Cystathionine => Ammonium + Pyruvate + L-Homocysteine | cytoplasm | 4.4.1.8 | (malY) or (metC) | -
homocysteine S-methyltransferase | S-Adenosyl-L-methionine + L-Homocysteine => H+ + S-Adenosyl-L-homocysteine + L-Methionine | cytoplasm | 2.1.1, 2.1.1.10 | mmuM | -
S-adenosylhomocysteine nucleosidase | H2O + S-Adenosyl-L-homocysteine => Adenine + S-Ribosyl-L-homocysteine | cytoplasm | 3.2.2.9 | mtn | -
S-ribosylhomocysteine cleavage enzyme | S-Ribosyl-L-homocysteine => L-Homocysteine + 4,5-dihydroxy-2,3-pentanedione | cytoplasm | 4.4.1.21 | luxS | -
4,5-dihydroxy-2,3-pentanedione cyclization (spontaneous) | 4,5-dihydroxy-2,3-pentanedione => H2O + 4-hydroxy-5-methyl-3(2H)-furanone | cytoplasm | - | none (spontaneous) | -
Homocysteine Methyltransferase | L-Homocysteine + S-Methyl-L-methionine => H+ + 2 L-Methionine | cytoplasm | 2.1.1.10 | mmuM | -
methionine adenosyltransferase | ATP + H2O + L-Methionine => Phosphate + Diphosphate + S-Adenosyl-L-methionine | cytoplasm | 2.5.1.6 | metK | -
methionine oxidation (spontaneous) | Hydrogen peroxide + L-Methionine => H2O + L-Methionine Sulfoxide | cytoplasm | - | none (spontaneous) | -
L-methionine-S-oxide reductase | Reduced thioredoxin + L-Methionine Sulfoxide => H2O + L-Methionine + Oxidized thioredoxin | cytoplasm | 1.8.4.13, 1.8.4.14 | (trxC) and (msrA) or (trxA) and (msrA) | -
methionine oxidation 2 (spontaneous) | Hydrogen peroxide + L-Methionine => H2O + L-methionine-R-sulfoxide | cytoplasm | - | none (spontaneous) | -
L-methionine-R-sulfoxide reductase | Reduced thioredoxin + L-methionine-R-sulfoxide => H2O + L-Methionine + Oxidized thioredoxin | cytoplasm | 1.8.4.14 | (trxC) and (msrB) or (trxA) and (msrB) | -
methionine synthase | L-Homocysteine + 5-Methyltetrahydrofolate => H+ + 5,6,7,8-Tetrahydrofolate + L-Methionine | cytoplasm | 2.1.1.13 | (metH) or (metE) | -

Genes: mtn, malY, metC, mmuM, metA, metK, metH, metE, trxC, msrA, trxA, msrB, luxS, metB